Cardiolipin Biosynthesis CL(i-12:0/i-12:0/i-18:0/i-20:0) (SMP0051292, PW052200)

Organism: Homo sapiens
Category: Disease

Description
Cardiolipin (CL) is an important component of the inner mitochondrial membrane where it constitutes about 20% of the total lipid composition. It is essential for the optimal function of numerous enzymes that are involved in mitochondrial energy metabolism. (Wikipedia) Cardiolipin biosynthesis occurs mainly in the mitochondria, but there also exists an alternative synthesis route for CDP-diacylglycerol that takes place in the endoplasmic reticulum. This second route may supplement this pathway. All membrane-localized enzymes are coloured dark green in the image. First, dihydroxyacetone phosphate (or glycerone phosphate) from glycolysis is used by the cytosolic enzyme glycerol-3-phosphate dehydrogenase [NAD(+)] to synthesize sn-glycerol 3-phosphate. Second, the mitochondrial outer membrane enzyme glycerol-3-phosphate acyltransferase esterifies an acyl-group to the sn-1 position of sn-glycerol 3-phosphate to form 1-acyl-sn-glycerol 3-phosphate (lysophosphatidic acid or LPA). Third, the enzyme 1-acyl-sn-glycerol-3-phosphate acyltransferase converts LPA into phosphatidic acid (PA or 1,2-diacyl-sn-glycerol 3-phosphate) by esterifying an acyl-group to the sn-2 position of the glycerol backbone. PA is then transferred to the inner mitochondrial membrane to continue cardiolipin synthesis. Fourth, magnesium-dependent phosphatidate cytidylyltransferase catalyzes the conversion of PA into CDP-diacylglycerol. Fifth, CDP-diacylglycerol--glycerol-3-phosphate 3-phosphatidyltransferase synthesizes phosphatidylglycerophosphate (PGP). Sixth, phosphatidylglycerophosphatase and protein-tyrosine phosphatase dephosphorylates PGP to form phosphatidylglycerol (PG). Last, cardiolipin synthase catalyzes the synthesis of cardiolipin by transferring a phosphatidyl group from a second CDP-diacylglycerol to PG. It requires a divalent metal cation cofactor. Newly synthesized cardiolipins undergo remodeling, a process carried out by the enzyme tafazzin. A mutated tafazzin gene disrupts this post-synthetic remodeling and causes Barth syndrome (BTHS), an X-linked human disease (PMID: 16973164). BTHS patients seem to lack acyl specificity and consequently, many potential cardiolipin species can exist (PMID: 16226238).

Reactions
1. NADH + Dihydroxyacetone phosphate + Hydrogen Ion => NAD + Glycerol 3-phosphate; catalysed by Glycerol-3-phosphate dehydrogenase [NAD(+)], cytoplasmic (GPD1)
2. Isododecanoyl-CoA + Glycerol 3-phosphate => Coenzyme A + LPA(i-12:0/0:0); catalysed by Glycerol-3-phosphate acyltransferase 1, mitochondrial (GPAM)
3. LPA(i-12:0/0:0) + Isododecanoyl-CoA => Coenzyme A + PA(i-12:0/i-12:0); catalysed by 1-acyl-sn-glycerol-3-phosphate acyltransferase epsilon (AGPAT5)
4. PA(i-12:0/i-12:0) + Cytidine triphosphate => Pyrophosphate + CDP-DG(i-12:0/i-12:0); catalysed by Phosphatidate cytidylyltransferase 2 (CDS2); EC 2.7.7.41
5. CDP-DG(i-12:0/i-12:0) + Glycerol 3-phosphate => Cytidine monophosphate + PGP(i-12:0/i-12:0); catalysed by CDP-diacylglycerol--glycerol-3-phosphate 3-phosphatidyltransferase, mitochondrial (PGS1); EC 2.7.8.5
6. Water + PGP(i-12:0/i-12:0) => PG(i-12:0/i-12:0) + Phosphate; catalysed by Phosphatidylglycerophosphatase and protein-tyrosine phosphatase 1 (PTPMT1)
7. PG(i-12:0/i-12:0) + CDP-DG(i-18:0/i-20:0) => Cytidine monophosphate + CL(i-12:0/i-12:0/i-18:0/i-20:0); catalysed by Cardiolipin synthase (CRLS1)

Linked pathways
Glycolysis via Dihydroxyacetone phosphate

Proteins
Phosphatidate cytidylyltransferase 2 (CDS2, O95674); Cardiolipin synthase (CRLS1, Q9UJA2); CDP-diacylglycerol--glycerol-3-phosphate 3-phosphatidyltransferase, mitochondrial (PGS1, Q32NB8); Glycerol-3-phosphate acyltransferase 1, mitochondrial (GPAM, Q9HCL2); Glycerol-3-phosphate dehydrogenase [NAD(+)], cytoplasmic (GPD1, P21695); Phosphatidylglycerophosphatase and protein-tyrosine phosphatase 1 (PTPMT1, Q8WUK0); 1-acyl-sn-glycerol-3-phosphate acyltransferase epsilon (AGPAT5, Q9NUQ2)

Metabolites
CDP-DG(i-12:0/i-12:0); CDP-DG(i-18:0/i-20:0); CL(i-12:0/i-12:0/i-18:0/i-20:0); Coenzyme A; Cytidine monophosphate; Cytidine triphosphate; Dihydroxyacetone phosphate; Glycerol 3-phosphate; Hydrogen Ion; Isododecanoyl-CoA; LPA(i-12:0/0:0); NAD; NADH; PA(i-12:0/i-12:0); PG(i-12:0/i-12:0); PGP(i-12:0/i-12:0); Phosphate; Pyrophosphate; Water

References
PMID 16678169, PMID 21173190, PMID 22409430, PMID 18238778, PMID 16460752, PMID 24549054, PMID 7772607, PMID 14702039, PMID 17974005